One subsystem of Generic genome-scale metabolic model of Homo sapiens (saracardoso/Metabolic_Models), a genome-scale metabolic model of Homo sapiens: 27 reactions and 21 genes.

reaction | equation | compartment | EC | gene rule | PMID
HMR_1440 | 2 H+ + HMG-CoA + 2 NADPH -> (R)-mevalonate + CoA + 2 NADP+ | cytosol | 1.1.1.34 | HMGCR | 10698924, 11108725, 12454262, 3745272, 3883347
HMR_1445 | (R)-mevalonate + ATP -> (R)-5-phosphomevalonate + ADP + H+ | cytosol | 2.7.1.36 | MVK | 1377680, 14730012, 11108725, 11111075, 12121718, 14730012, 17180682, 7904598
HMR_1448 | (R)-5-diphosphomevalonate + ADP <-> (R)-5-phosphomevalonate + ATP | cytosol | 2.7.4.2 | PMVK | 16519518, 14729858, 10191291, 11108725, 12121718, 14729858, 17180682, 8663599
HMR_1454 | isopentenyl-pPP -> dimethylallyl-PP | cytosol | 5.3.3.2 | IDI1 or IDI2 | 8806705, 11108725, 12121718, 17180682, 8806705
Farnesyl-Diphosphate:Farnesyl-Diphosphate Farnesyltransferase | PPi + presqualene-PP <-> 2 farnesyl-PP | cytosol | 2.5.1.21 | FDFT1 | 10896663, 11108725, 1527001, 17180682, 7864626, 8509416
Presqualene-Diphosphate Diphosphate-Lyase (Reducing, Squalene-Forming) | H+ + NADPH + presqualene-PP -> NADP+ + PPi + squalene | cytosol | 2.5.1.21 | FDFT1 | 10896663, 10449533, 1527001, 7864626, 8509416
HMR_1470 | H+ + NADPH + O2 + squalene -> H2O + NADP+ + squalene 2,3-oxide | cytosol | 1.14.13.132 | SQLE | 10666321, 10484604, 10666321, 11108725, 7946524, 8993542
HMR_1473 | squalene 2,3-oxide -> lanosterol | cytosol | 5.4.99.7 | LSS | 8593458, 5918048, 10484604, 11108725, 7639730, 7946524, 8993542
Sterol 14Alpha-Demethylase | H+ + lanosterol + NADPH + O2 -> 4,4-dimethyl-14alpha-hydroxymethyl-5alpha-cholesta-8,24-dien-3beta-ol + H2O + NADP+ | cytosol | 1.14.13.70 | CYP51A1 | -
Sterol 14Alpha-Demethylase | 4,4-dimethyl-14alpha-hydroxymethyl-5alpha-cholesta-8,24-dien-3beta-ol + H+ + NADPH + O2 -> 4,4-dimethyl-14alpha-formyl-5alpha-cholesta-8,24-dien-3beta-ol + 2 H2O + NADP+ | cytosol | 1.14.13.70 | CYP51A1 | -
Sterol 14Alpha-Demethylase | 4,4-dimethyl-14alpha-formyl-5alpha-cholesta-8,24-dien-3beta-ol + NADPH + O2 -> 4,4-dimethyl-5alpha-cholesta-8,14,24-trien-3beta-ol + formate + H2O + NADP+ | cytosol | 1.14.13.70 | CYP51A1 | 11111101
HMR_1484 | 4,4-dimethyl-5alpha-cholesta-8,14,24-trien-3beta-ol + H+ + NADPH -> 14-demethyllanosterol + NADP+ | cytosol | 1.3.1.70 | LBR or TM7SF2 | 16784888, 11969204, 7946524
Methylsterol Monooxygenase | 14-demethyllanosterol + H+ + NADPH + O2 -> 4alpha-hydroxymethyl-4beta-methyl-5alpha-cholesta-8,24-dien-3beta-ol + H2O + NADP+ | cytosol | 1.14.13.72 | MSMO1 or FAXDC2 | -
Methylsterol Monooxygenase | 4alpha-hydroxymethyl-4beta-methyl-5alpha-cholesta-8,24-dien-3beta-ol + H+ + NADPH + O2 -> 4alpha-formyl-4beta-methyl-5alpha-cholesta-8,24-dien-3beta-ol + 2 H2O + NADP+ | cytosol | 1.14.13.72 | MSMO1 or FAXDC2 | -
Methylsterol Monooxygenase | 4alpha-formyl-4beta-methyl-5alpha-cholesta-8,24-dien-3beta-ol + H+ + NADPH + O2 -> 4alpha-carboxy-4beta-methyl-5alpha-cholesta-8,24-dien-3beta-ol + H2O + NADP+ | cytosol | 1.14.13.72 | MSMO1 or FAXDC2 | -
3Beta-Hydroxysteroid-4Alpha-Carboxylate 3-Dehydrogenase (Decarboxylating) | 4alpha-carboxy-4beta-methyl-5alpha-cholesta-8,24-dien-3beta-ol + NADP+ -> 3-keto-4-methylzymosterol + CO2 + H+ + NADPH | cytosol | 1.1.1.170 | NSDHL or MAGEA2B or MAGEA2 | 10369263, 11969204, 12837764, 14506130, 7946524
3Beta-Hydroxysteroid 3-Dehydrogenase | 3-keto-4-methylzymosterol + 3 H+ + NADP+ <-> 4alpha-methylzymosterol + NADPH | cytosol | 1.1.1.270 | HSD17B7 | 11969204, 10544267, 12732193, 12829805
Methylsterol Monooxygenase | 4alpha-methylzymosterol + H+ + NADPH + O2 -> 4alpha-hydroxymethyl-5alpha-cholesta-8,24-dien-3beta-ol + H2O + NADP+ | cytosol | 1.14.13.72 | MSMO1 or FAXDC2 | -
Methylsterol Monooxygenase | 4alpha-hydroxymethyl-5alpha-cholesta-8,24-dien-3beta-ol + H+ + NADPH + O2 -> 4alpha-formyl-5alpha-cholesta-8,24-dien-3beta-ol + 2 H2O + NADP+ | cytosol | 1.14.13.72 | MSMO1 or FAXDC2 | -
Methylsterol Monooxygenase | 4alpha-formyl-5alpha-cholesta-8,24-dien-3beta-ol + H+ + NADPH + O2 -> 4alpha-carboxy-5alpha-cholesta-8,24-dien-3beta-ol + H2O + NADP+ | cytosol | 1.14.13.72 | MSMO1 or FAXDC2 | -
3Beta-Hydroxysteroid-4Alpha-Carboxylate 3-Dehydrogenase (Decarboxylating) | 4alpha-carboxy-5alpha-cholesta-8,24-dien-3beta-ol + NADP+ -> 5alpha-cholesta-8,24-dien-3-one + CO2 + H+ + NADPH | cytosol | 1.1.1.170 | NSDHL | 14506130
3Beta-Hydroxysteroid 3-Dehydrogenase | 5alpha-cholesta-8,24-dien-3-one + H+ + NADPH -> NADP+ + zymosterol | cytosol | 1.1.1.270 | HSD17B7 | 11969204
HMR_1512 | zymosterol -> 5alpha-cholesta-7,24-dien-3beta-ol | cytosol | 5.3.3.5 | EBP | 10391218, 10391219, 12133002, 2422166, 7946524
HMR 1516 | 5alpha-cholesta-7,24-dien-3beta-ol + H+ + NADPH + O2 -> 7-dehydrodesmosterol + 2 H2O + NADP+ | cytosol | 1.14.21.6 | SC5D | 12189593, 12812989, 11969204
HMR_1519 | 7-dehydrodesmosterol + H+ + NADPH -> desmosterol + NADP+ | cytosol | 1.3.1.21 | DHCR7 | 9465114, 15670717, 9465114, 11111101
HMR_1526 | desmosterol + H+ + NADPH -> cholesterol + NADP+ | cytosol | 1.3.1.72 | DHCR24 | 11519011, 15670717, 7946524, 9465114
HMR_1496 | 4alpha-carboxy-4beta-methyl-5alpha-cholesta-8,24-dien-3beta-ol + NAD+ -> 3-keto-4-methylzymosterol + CO2 + H+ + NADH | cytosol | 1.1.1.170 | NSDHL | 14506130, 10369263, 11969204, 12837764, 14506130, 7946524

Genes: HMGCR, MVK, PMVK, IDI1, IDI2, FDFT1, SQLE, LSS, CYP51A1, LBR, TM7SF2, MSMO1, FAXDC2, NSDHL, MAGEA2B, MAGEA2, HSD17B7, EBP, SC5D, DHCR7, DHCR24

Subsystem: Cholesterol biosynthesis 1 (Bloch pathway)